Cardiolipin Biosynthesis CL(13:0/13:0/22:0/22:0) (SMP0665722)

Organism: Rattus norvegicus
Category: Metabolite Pathway / Metabolic
Propagated by homology from SMP0225218

Summary:
Cardiolipin (CL) is an important component of the inner mitochondrial membrane where it constitutes about 20% of the total lipid composition. It is essential for the optimal function of numerous enzymes that are involved in mitochondrial energy metabolism (Wikipedia). Cardiolipin biosynthesis occurs mainly in the mitochondria, but there also exists an alternative synthesis route for CDP-diacylglycerol that takes place in the endoplasmic reticulum. This second route may supplement this pathway. All membrane-localized enzymes are coloured dark green in the image. First, dihydroxyacetone phosphate (or glycerone phosphate) from glycolysis is used by the cytosolic enzyme glycerol-3-phosphate dehydrogenase [NAD(+)] to synthesize sn-glycerol 3-phosphate. Second, the mitochondrial outer membrane enzyme glycerol-3-phosphate acyltransferase esterifies an acyl-group to the sn-1 position of sn-glycerol 3-phosphate to form 1-acyl-sn-glycerol 3-phosphate (lysophosphatidic acid or LPA). Third, the enzyme 1-acyl-sn-glycerol-3-phosphate acyltransferase converts LPA into phosphatidic acid (PA or 1,2-diacyl-sn-glycerol 3-phosphate) by esterifying an acyl-group to the sn-2 position of the glycerol backbone. PA is then transferred to the inner mitochondrial membrane to continue cardiolipin synthesis. Fourth, magnesium-dependent phosphatidate cytidylyltransferase catalyzes the conversion of PA into CDP-diacylglycerol. Fifth, CDP-diacylglycerol--glycerol-3-phosphate 3-phosphatidyltransferase synthesizes phosphatidylglycerophosphate (PGP). Sixth, phosphatidylglycerophosphatase and protein-tyrosine phosphatase dephosphorylates PGP to form phosphatidylglycerol (PG). Last, cardiolipin synthase catalyzes the synthesis of cardiolipin by transferring a phosphatidyl group from a second CDP-diacylglycerol to PG. It requires a divalent metal cation cofactor.

References:
PMID 15057822, PMID 22673903, PMID 15489334, PMID 15632090